One subsystem of Caulobacter_crescentus_CB15_SEED_model (yw595/SEED), a genome-scale metabolic model of Caulobacter vibrioides CB15: 7 reactions and 6 genes.

- 6-Phospho-D-gluconate => H2O + 2-Keto-3-deoxy-6-phosphogluconate in the cytosol. 6-Phospho-D-gluconate hydro-lyase (EC 4.2.1.12), encoded by peg.2040.
- 2-Keto-3-deoxy-6-phosphogluconate <=> Pyruvate + Glyceraldehyde3-phosphate in the cytosol. 2-dehydro-3-deoxy-D-gluconate-6-phosphate (EC 4.1.2.-, 4.1.2.14), encoded by peg.1486.
- D-fructose-1,6-bisphosphate <=> Glycerone-phosphate + Glyceraldehyde3-phosphate in the cytosol. D-Fructose-1,6-bisphosphate D-glyceraldehyde-3-phosphate-lyase (EC 4.1.2.13), encoded by peg.3224.
- beta-D-Glucose 6-phosphate <=> D-fructose-6-phosphate in the cytosol. beta-D-Glucose 6-phosphate ketol-isomerase (EC 5.3.1.9), encoded by peg.221.
- D-glucose-6-phosphate <=> D-fructose-6-phosphate in the cytosol. D-Glucose-6-phosphate ketol-isomerase (EC 5.3.1.9), encoded by peg.221.
- L-Glutamine + D-fructose-6-phosphate <=> L-Glutamate + D-Glucosamine phosphate in the cytosol. L-Glutamine:D-fructose-6-phosphate aminotransferase (hexose (EC 2.6.1.16), encoded by peg.117.
- NADP + D-glucose-6-phosphate <=> NADPH + H+ + 6-phospho-D-glucono-1-5-lactone in the cytosol. D-Glucose-6-phosphate:NADP+ 1-oxoreductase (EC 1.1.1.363, 1.1.1.49), encoded by peg.2042.

Genes: peg.2040, peg.221, peg.2042, peg.3224, peg.1486, peg.117

Subsystem: Formaldehyde assimilation: Ribulose monophosphate pathway